AGORA2 Lactobacillus jensenii SJ 7A US: Pentose phosphate pathway
Organism: Lactobacillus jensenii SJ 7A US
21 reactions and 28 genes.
Reactions are grouped by the subsystem they have in other AGORA2 strains.

1. Deoxyribokinase (DRBK), EC 2.7.1.15
   ATP + 2-deoxy-D-ribose -> 2-deoxy-D-ribose 5-phosphate(2-) + ADP + H+  (cytoplasm)
   Genes: WP_006585050.1 or rbsK or HMPREF0527_RS03115 or HMPREF0527_RS01655

2. beta-D-Glucose-6-phosphateNADP+ 1-oxoreductase (G6PBDH), EC 1.1.1.49
   beta-D-glucose 6-phosphate + NADP+ <-> 6-phospho-D-glucono-1,5-lactone + H+ + NADPH  (cytoplasm)
   Genes: 575607.3.1421_46.peg

3. 6-Phosphogluconolactonase (PGL), EC 3.1.1.31
   6-phospho-D-glucono-1,5-lactone + H2O -> 6-Phospho-D-gluconate + H+  (cytoplasm)
   Genes: 575607.3.353_32.peg

4. 6-phosphogluconate dehydratase (EDD), EC 4.2.1.12
   6-Phospho-D-gluconate -> 2-Dehydro-3-deoxy-D-gluconate 6-phosphate + H2O  (cytoplasm)

5. 2-dehydro-3-deoxy-phosphogluconate aldolase (EDA), EC 4.1.2.14
   2-Dehydro-3-deoxy-D-gluconate 6-phosphate -> Glyceraldehyde 3-phosphate + Pyruvate  (cytoplasm)

6. D-xylulose-5-phosphate:thiamin diphosphate glycolaldehydetransferase (TDPGAT)
   H+ + Thiamine diphosphate + D-xylulose 5-phosphate(2-) <-> alpha,beta-Dihydroxyethyl-ThDP + Glyceraldehyde 3-phosphate  (cytoplasm)
   Genes: BUE77_RS05165

7. Transketolase (TKT1), EC 2.2.1.1
   alpha-D-Ribose 5-phosphate + D-xylulose 5-phosphate(2-) <-> Glyceraldehyde 3-phosphate + Sedoheptulose 7-phosphate  (cytoplasm)
   Genes: 575607.3.44_44.peg or 575607.3.45_43.peg

8. Transketolase (TKT2), EC 2.2.1.1
   D-Erythrose 4-phosphate + D-xylulose 5-phosphate(2-) <-> D-Fructose 6-phosphate + Glyceraldehyde 3-phosphate  (cytoplasm)
   Genes: 575607.3.44_44.peg or 575607.3.45_43.peg

9. ATPSedoheptulose 7-phosphate 1-phosphotransferase (PFK_3), EC 2.7.1.11
   ATP + Sedoheptulose 7-phosphate -> ADP + H+ + Sedoheptulose 1,7-bisphosphate  (cytoplasm)
   Genes: pfkA or HMPREF0527_RS03305 or HMPREF0527_RS06400 or HMPREF0527_RS06405

10. Sedoheptulose 1,7-bisphosphate D-glyceraldehyde-3-phosphate-lyase (FBA3), EC 4.1.2.13
   Sedoheptulose 1,7-bisphosphate <-> Dihydroxyacetone phosphate + D-Erythrose 4-phosphate  (cytoplasm)
   Genes: HMPREF0527_RS08190

11. Phosphogluconate Dehydrogenase (GND), EC 1.1.1.351, 1.1.1.44
   6-Phospho-D-gluconate + NADP+ -> CO2 + NADPH + D-ribulose 5-phosphate(2-)  (cytoplasm)
   Genes: 575607.3.1291_18.peg

12. Ribulose 5-Phosphate 3-Epimerase (RPE), EC 5.1.3.1
   D-ribulose 5-phosphate(2-) <-> D-xylulose 5-phosphate(2-)  (cytoplasm)
   Genes: rpe or HMPREF0527_RS00555

13. D-Xylulose 5-phosphate D-glyceraldehyde-3-phosphate-lyase (XU5PG3PL), EC 4.1.2.22
   phosphate + D-xylulose 5-phosphate(2-) -> Acetyl phosphate + Glyceraldehyde 3-phosphate + H2O  (cytoplasm)
   Genes: HMPREF0527_RS01635 or BUE77_RS02845

14. Ribose-5-Phosphate Isomerase (RPI), EC 5.3.1.6
   alpha-D-Ribose 5-phosphate <-> D-ribulose 5-phosphate(2-)  (cytoplasm)
   Genes: 575607.3.405_39.peg

15. glucose 6-phosphate dehydrogenase (G6PDH2)
   D-Glucose 6-phosphate + NADP+ -> 6-phospho-D-glucono-1,5-lactone + H+ + NADPH  (cytoplasm)
   Genes: 575607.3.1421_46.peg

16. Glucose dehydrogenase (ubiquinone-8 as acceptor) (GLCDe)
   D-glucose [extracellular] + H2O [extracellular] + Ubiquinone-8 [cytoplasm] -> D-gluconate [extracellular] + H+ [extracellular] + Ubiquinol-8 [cytoplasm]

17. gluconokinase (GNK), EC 2.7.1.12
   ATP + D-gluconate -> 6-Phospho-D-gluconate + ADP + H+  (cytoplasm)

18. ATP:Sedoheptulose 1-Phosphotransferase (HMR_9800), EC 2.7.1.3
   Sedoheptulose + ATP <-> Sedoheptulose 1-phosphate + ADP + H+  (cytoplasm)
   Genes: HMPREF0527_RS06105 or coaA

19. Phosphopentomutase (PPM), EC 5.4.2.-, 5.4.2.2, 5.4.2.7
   alpha-D-Ribose 1-phosphate <-> alpha-D-Ribose 5-phosphate  (cytoplasm)
   Genes: HMPREF0527_RS06795 or pgmB

20. Phosphoribosylpyrophosphate Synthetase (PRPPS), EC 2.7.6.1
   ATP + alpha-D-Ribose 5-phosphate <-> AMP + H+ + 5-Phospho-alpha-D-ribose 1-diphosphate  (cytoplasm)
   Genes: WP_006588688.1 or HMPREF0527_RS05645 or WP_006588751.1 or HMPREF0527_RS04385

21. Ribokinase (RBK), EC 2.7.1.15
   ATP + D-ribose -> ADP + H+ + alpha-D-Ribose 5-phosphate  (cytoplasm)
   Genes: HMPREF0527_RS03115 or rbsK or HMPREF0527_RS01655 or WP_006585050.1

Genes: WP_006585050.1, rbsK, HMPREF0527_RS03115, HMPREF0527_RS01655, HMPREF0527_RS08190, 575607.3.1421_46.peg, 575607.3.1291_18.peg, HMPREF0527_RS06105, coaA, pfkA, HMPREF0527_RS03305, HMPREF0527_RS06400, HMPREF0527_RS06405, 575607.3.353_32.peg, HMPREF0527_RS06795, pgmB, WP_006588688.1, HMPREF0527_RS05645, WP_006588751.1, HMPREF0527_RS04385, rpe, HMPREF0527_RS00555, 575607.3.405_39.peg, BUE77_RS05165, 575607.3.44_44.peg, 575607.3.45_43.peg, HMPREF0527_RS01635, BUE77_RS02845